Core_model_1_0_0_alpha (Toepfer-Lab/C3-C4_spectrum): L-aspartate Degradation
Organism: an organism or community that the file does not name
8 reactions.

1. ASPAMINOTRANS-RXN:Aspartate aminotransferase (ASPAMINOTRANS_RXN_c), EC 2.6.1.1
   2-KETOGLUTARATE + L-ASPARTATE <-> L-Glutamate + OXALACETIC_ACID  (cytoplasm)

2. MALATE-DEH-RXN:Malate dehydrogenase (MALATE_DEH_RXN_c), EC 1.1.1.37
   L-Malate + NAD <-> H+ + NADH + OXALACETIC_ACID  (cytoplasm)

3. ASPAMINOTRANS-RXN:Aspartate aminotransferase (ASPAMINOTRANS_RXN_m), EC 2.6.1.1
   L-ASPARTATE + 2-KETOGLUTARATE <-> L-Glutamate + OXALACETIC_ACID  (mitochondrion)

4. MALATE-DEH-RXN:Malate dehydrogenase (MALATE_DEH_RXN_m), EC 1.1.1.37
   L-Malate + NAD <-> OXALACETIC_ACID + H+ + NADH  (mitochondrion)

5. ASPAMINOTRANS-RXN:Aspartate aminotransferase (ASPAMINOTRANS_RXN_p), EC 2.6.1.1
   L-ASPARTATE + 2-KETOGLUTARATE <-> OXALACETIC_ACID + L-Glutamate  (plastid)

6. MALATE-DEH-RXN:Malate dehydrogenase (MALATE_DEH_RXN_p), EC 1.1.1.37
   L-Malate + NAD <-> H+ + NADH + OXALACETIC_ACID  (plastid)

7. ASPAMINOTRANS-RXN:Aspartate aminotransferase (ASPAMINOTRANS_RXN_x), EC 2.6.1.1
   L-ASPARTATE + 2-KETOGLUTARATE <-> OXALACETIC_ACID + L-Glutamate  (peroxisome)

8. MALATE-DEH-RXN:Malate dehydrogenase (MALATE_DEH_RXN_x), EC 1.1.1.37
   L-Malate + NAD <-> H+ + NADH + OXALACETIC_ACID  (peroxisome)